GSMM_BcAH187_C3 (1) (jplfaria/play): Nitrogen metabolism
Organism: an organism or community that the file does not name
7 reactions and 6 genes.
The model file names no subsystems; reactions are grouped by the subsystem or pathway that their identifiers have in BiGG, VMH, KEGG or MetaCyc, so a group may be only a fragment of its pathway.

1. Nitric oxide dioxygenase (NODOx), EC 1.14.12.17
   Nicotinamide adenine dinucleotide - reduced + 2 Nitric oxide + 2 O2 -> H+ + Nicotinamide adenine dinucleotide + 2 Nitrate  (cytosol)
   Genes: G_WP_000947712_1

2. Nitric oxide dioxygenase (NODOy), EC 1.14.12.17
   Nicotinamide adenine dinucleotide phosphate - reduced + 2 Nitric oxide + 2 O2 -> H+ + Nicotinamide adenine dinucleotide phosphate + 2 Nitrate  (cytosol)
   Genes: G_WP_000947712_1

3. Nitric oxide reductase (rubredoxin) (NORRDX)
   2 H+ + 2 Nitric oxide + 2 Rubredoxin reduced -> H2O + Nitrous oxide + 2 Rubredoxin oxidized  (cytosol)
   Genes: G_WP_000754986_1

4. Nitrous oxide reductase (nadh) (N2OR), EC 1.7.99.6
   H+ + Nitrous oxide + Nicotinamide adenine dinucleotide - reduced -> H2O + Nicotinamide adenine dinucleotide + Nitrogen  (cytosol)
   Genes: G_WP_002080697_1

5. Ferredoxin-Nitrite Reductase (NOR_syn), EC 1.7.7.1
   8 H+ + Nitrite + 6 Reduced ferredoxin -> 2 H2O + Ammonium + 6 Oxidized ferredoxin  (cytosol)
   Genes: G_WP_000119629_1

6. Nitrite reductase (NADH) (NTRIRx)
   4 H+ + 3 Nicotinamide adenine dinucleotide - reduced + Nitrite -> H2O + 3 Nicotinamide adenine dinucleotide + Ammonium hydroxide  (cytosol)
   Genes: G_WP_000616695_1 and G_WP_000746911_1

7. Nitrite reductase (NADPH) (NTRIRy), EC 1.7.1.4
   4 H+ + 3 Nicotinamide adenine dinucleotide phosphate - reduced + Nitrite -> H2O + 3 Nicotinamide adenine dinucleotide phosphate + Ammonium hydroxide  (cytosol)
   Genes: G_WP_000616695_1 and G_WP_000746911_1

Genes: G_WP_002080697_1, G_WP_000947712_1, G_WP_000754986_1, G_WP_000119629_1, G_WP_000616695_1, G_WP_000746911_1